KP (mendessoares/MMinte): Membrane Lipid Metabolism
Organism: Klebsiella pneumoniae subsp. pneumoniae MGH 78578
32 reactions and 19 genes.
The model file names no subsystems; reactions are grouped by the subsystem or pathway that their identifiers have in BiGG, VMH, KEGG or MetaCyc, so a group may be only a fragment of its pathway.

1. acyl-CoA dehydrogenase (butanoyl-CoA) (ACOAD1f), EC 1.3.3.6, 1.3.8.1, 1.3.8.7
   Butanoyl-CoA + FAD ⇌ Crotonoyl-CoA + FADH2  (cytosol)
   Genes: KPN_00235

2. 3-hydroxyacyl-CoA dehydratase (3-hydroxybutanoyl-CoA) (ECOAH1), EC 4.2.1.150, 4.2.1.17, 4.2.1.55
   (S)-3-Hydroxybutanoyl-CoA ⇌ Crotonoyl-CoA + H2O  (cytosol)
   Genes: KPN_02723 or KPN_04340

3. acyl-CoA dehydrogenase (hexanoyl-CoA) (ACOAD2f), EC 1.3.99.3
   FAD + Hexanoyl-CoA (n-C6:0CoA) ⇌ FADH2 + Trans-Hex-2-enoyl-CoA  (cytosol)
   Genes: KPN_00235

4. 3-hydroxyacyl-CoA dehydratase (3-hydroxyhexanoyl-CoA) (ECOAH2), EC 4.2.1.17, 4.2.1.74
   (S)-3-Hydroxyhexanoyl-CoA ⇌ H2O + Trans-Hex-2-enoyl-CoA  (cytosol)
   Genes: KPN_02723 or KPN_04340

5. acyl-CoA dehydrogenase (octanoyl-CoA) (ACOAD3f), EC 1.3.3.6, 1.3.8.7, 1.3.8.8
   FAD + Octanoyl-CoA (n-C8:0CoA) ⇌ FADH2 + Trans-Oct-2-enoyl-CoA  (cytosol)
   Genes: KPN_00235

6. 3-hydroxyacyl-CoA dehydratase (3-hydroxyoctanoyl-CoA) (ECOAH3), EC 4.2.1.17, 4.2.1.74
   (S)-3-Hydroxyoctanoyl-CoA ⇌ H2O + Trans-Oct-2-enoyl-CoA  (cytosol)
   Genes: KPN_02723 or KPN_04340

7. acyl-CoA dehydrogenase (decanoyl-CoA) (ACOAD4f), EC 1.3.99.3
   Decanoyl-CoA (n-C10:0CoA) + FAD ⇌ Trans-Dec-2-enoyl-CoA + FADH2  (cytosol)
   Genes: KPN_00235

8. 3-hydroxyacyl-CoA dehydratase (3-hydroxydecanoyl-CoA) (ECOAH4), EC 4.2.1.17, 4.2.1.74
   (S)-3-Hydroxydecanoyl-CoA ⇌ Trans-Dec-2-enoyl-CoA + H2O  (cytosol)
   Genes: KPN_04340 or KPN_02723

9. acyl-CoA dehydrogenase (dodecanoyl-CoA) (ACOAD5f), EC 1.3.3.6, 1.3.8.7, 1.3.8.8
   Dodecanoyl-CoA (n-C12:0CoA) + FAD ⇌ Trans-Dodec-2-enoyl-CoA + FADH2  (cytosol)
   Genes: KPN_00235

10. 3-hydroxyacyl-CoA dehydratase (3-hydroxydodecanoyl-CoA) (ECOAH5), EC 4.2.1.17, 4.2.1.74
   (S)-3-Hydroxydodecanoyl-CoA ⇌ Trans-Dodec-2-enoyl-CoA + H2O  (cytosol)
   Genes: KPN_04340 or KPN_02723

11. acyl-CoA dehydrogenase (tetradecanoyl-CoA) (ACOAD6f), EC 1.3.3.6, 1.3.8.7, 1.3.8.8
   FAD + Tetradecanoyl-CoA (n-C14:0CoA) ⇌ FADH2 + Trans-Tetradec-2-enoyl-CoA  (cytosol)
   Genes: KPN_00235

12. 3-hydroxyacyl-CoA dehydratase (3-hydroxytetradecanoyl-CoA) (ECOAH6), EC 4.2.1.17, 4.2.1.74
   (S)-3-Hydroxytetradecanoyl-CoA ⇌ H2O + Trans-Tetradec-2-enoyl-CoA  (cytosol)
   Genes: KPN_04340 or KPN_02723

13. acyl-CoA dehydrogenase (hexadecanoyl-CoA) (ACOAD7f), EC 1.3.3.6, 1.3.8.7, 1.3.8.8
   FAD + Palmitoyl-CoA (n-C16:0CoA) ⇌ FADH2 + Trans-Hexadec-2-enoyl-CoA  (cytosol)
   Genes: KPN_00235

14. 3-hydroxyacyl-CoA dehydratase (3-hydroxyhexadecanoyl-CoA) (ECOAH7), EC 4.2.1.17, 4.2.1.74
   (S)-3-Hydroxyhexadecanoyl-CoA ⇌ H2O + Trans-Hexadec-2-enoyl-CoA  (cytosol)
   Genes: KPN_04340 or KPN_02723

15. acyl-CoA dehydrogenase (octadecanoyl-CoA) (ACOAD8f)
   FAD + Stearoyl-CoA (n-C18:0CoA) ⇌ FADH2 + Trans-Octadec-2-enoyl-CoA  (cytosol)
   Genes: KPN_00235

16. 3-hydroxyacyl-CoA dehydratase (3-hydroxyoctadecanoyl-CoA) (ECOAH8), EC 4.2.1.134, 4.2.1.17
   (S)-3-Hydroxyoctadecanoyl-CoA ⇌ H2O + Trans-Octadec-2-enoyl-CoA  (cytosol)
   Genes: KPN_04340 or KPN_02723

17. 3-hydroxyacyl-CoA dehydrogenase (acetoacetyl-CoA) (HACD1i), EC 1.1.1.35
   (S)-3-Hydroxybutanoyl-CoA + NAD+ → Acetoacetyl-CoA + H+ + NADH  (cytosol)
   Genes: KPN_02723 or KPN_04340

18. acetyl-CoA C-acetyltransferase (ACACT1r), EC 2.3.1.9
   2 Acetyl-CoA ⇌ Acetoacetyl-CoA + CoA  (cytosol)
   Genes: KPN_03268 or KPN_01540 or KPN_02055

19. 3-ketoacyl-CoA thiolase (KAT1), EC 2.3.1.9
   Acetoacetyl-CoA + CoA → 2 Acetyl-CoA  (cytosol)
   Genes: KPN_02724 or KPN_04339

20. acetyl-CoA carboxylase (ACCOAC), EC 6.4.1.2
   Acetyl-CoA + ATP C10H12N5O13P3 + Bicarbonate → ADP C10H12N5O10P2 + H+ + Malonyl CoA C24H33N7O19P3S + Phosphate  (cytosol)
   Genes: KPN_02706 and KPN_03665 and KPN_00198 and KPN_03664

21. Malonyl-CoA-ACP transacylase (MCOATA), EC 2.3.1.-, 2.3.1.0, 2.3.1.39
   ACP + Malonyl CoA C24H33N7O19P3S ⇌ CoA + Malonyl-[acyl-carrier protein]  (cytosol)
   Genes: KPN_01092 and KPN_01090

22. beta-ketoacyl-ACP synthase (KAS14), EC 2.3.1.-, 2.3.1.179, 2.3.1.180
   Acetyl-ACP + H+ + Malonyl-[acyl-carrier protein] → ACP + Acetoacetyl-ACP + CO2  (cytosol)
   Genes: KPN_01093 or KPN_02713

23. Acetyl-CoA ACP transacylase (ACOATA), EC 2.3.1.-, 2.3.1.179, 2.3.1.180
   ACP + Acetyl-CoA ⇌ Acetyl-ACP + CoA  (cytosol)
   Genes: KPN_01092 and KPN_01089

24. beta-ketoacyl-ACP synthase (2) (KAS15), EC 2.3.1.180
   Acetyl-CoA + H+ + Malonyl-[acyl-carrier protein] → Acetoacetyl-ACP + CO2 + CoA  (cytosol)
   Genes: KPN_01089

25. Malonyl-ACP decarboxylase (MACPD), EC 2.3.1, 4.1.1.87
   H+ + Malonyl-[acyl-carrier protein] → Acetyl-ACP + CO2  (cytosol)
   Genes: KPN_02713 or (KPN_01561 and KPN_01560)

26. 3-hydroxyacyl-CoA dehydrogenase (3-oxohexanoyl-CoA) (HACD2i), EC 1.1.1.211, 1.1.1.35
   (S)-3-Hydroxyhexanoyl-CoA + NAD+ → 3-Oxohexanoyl-CoA + H+ + NADH  (cytosol)
   Genes: KPN_02723 or KPN_04340

27. 3-hydroxyacyl-CoA dehydrogenase (3-oxooctanoyl-CoA) (HACD3i), EC 1.1.1.211, 1.1.1.35
   (S)-3-Hydroxyoctanoyl-CoA + NAD+ → 3-Oxooctanoyl-CoA + H+ + NADH  (cytosol)
   Genes: KPN_04340 or KPN_02723

28. 3-hydroxyacyl-CoA dehydrogenase (3-oxodecanoyl-CoA) (HACD4i), EC 1.1.1.211, 1.1.1.35
   (S)-3-Hydroxydecanoyl-CoA + NAD+ → 3-Oxodecanoyl-CoA + H+ + NADH  (cytosol)
   Genes: KPN_04340 or KPN_02723

29. 3-hydroxyacyl-CoA dehydrogenase (3-oxododecanoyl-CoA) (HACD5i), EC 1.1.1.211, 1.1.1.35
   (S)-3-Hydroxydodecanoyl-CoA + NAD+ → 3-Oxododecanoyl-CoA + H+ + NADH  (cytosol)
   Genes: KPN_04340 or KPN_02723

30. 3-hydroxyacyl-CoA dehydrogenase (3-oxotetradecanoyl-CoA) (HACD6i), EC 1.1.1.211, 1.1.1.35
   (S)-3-Hydroxytetradecanoyl-CoA + NAD+ → 3-Oxotetradecanoyl-CoA + H+ + NADH  (cytosol)
   Genes: KPN_04340 or KPN_02723

31. 3-hydroxyacyl-CoA dehydrogenase (3-oxohexadecanoyl-CoA) (HACD7i), EC 1.1.1.211, 1.1.1.35
   (S)-3-Hydroxyhexadecanoyl-CoA + NAD+ → 3-Oxohexadecanoyl-CoA + H+ + NADH  (cytosol)
   Genes: KPN_02723 or KPN_04340

32. 3-hydroxyacyl-CoA dehydrogenase (3-oxooctadecanoyl-CoA) (HACD8i), EC 1.1.1.35
   (S)-3-Hydroxyoctadecanoyl-CoA + NAD+ → 3oodcoa + H+ + NADH  (cytosol)
   Genes: KPN_04340 or KPN_02723

Genes: KPN_03268, KPN_01540, KPN_02055, KPN_02706, KPN_03665, KPN_00198, KPN_03664, KPN_00235, KPN_01092, KPN_01089, KPN_02723, KPN_04340, KPN_01093, KPN_02713, KPN_02724, KPN_04339, KPN_01561, KPN_01560, KPN_01090